One subsystem of Path2Models BMID000000141724, a genome-scale metabolic model of Methylomonas methanica (strain MC09): 21 reactions and 39 genes.
The model assigns no subsystems; reactions are grouped by the KEGG pathway of their KEGG reaction, so a group may be only a fragment of its pathway. Arrows are two-way because the pipeline did not curate directions.

- D-fructofuranose 1,6-bisphosphate(4-) <=> D-glyceraldehyde 3-phosphate + glycerone phosphate in the intracellular. D-fructose-1,6-bisphosphate D-glyceraldehyde-3-phosphate-lyase (glycerone-phosphate-forming) (EC 4.1.2.13), encoded by Metme_0470 or Metme_4075 or MetaCyc_GH4A_478_MONOMER or MetaCyc_GH4A_4117_MONOMER.
- H(+) + NADH(2-) + 3-phosphonato-D-glyceroyl phosphate(4-) <=> D-glyceraldehyde 3-phosphate + NAD(+) + phosphate in the intracellular. D-glyceraldehyde-3-phosphate:NAD+ oxidoreductase (phosphorylating) (EC 1.2.1.12, 1.2.1.13, 1.2.1.59), encoded by Metme_3735 or MetaCyc_GH4A_779_MONOMER or MetaCyc_GH4A_3768_MONOMER.
- glycerone phosphate <=> D-glyceraldehyde 3-phosphate in the intracellular. D-glyceraldehyde-3-phosphate aldose-ketose-isomerase (EC 5.3.1.1), encoded by Metme_3290 or MetaCyc_GH4A_3316_MONOMER.
- sedoheptulose 7-phosphate(2-) + D-glyceraldehyde 3-phosphate <=> D-xylulose 5-phosphate(2-) + D-ribose 5-phosphate in the intracellular. Sedoheptulose-7-phosphate:D-glyceraldehyde-3-phosphate glycolaldehyde transferase (EC 2.2.1.1), encoded by Metme_0743 or Metme_4078 or MetaCyc_GH4A_4605_MONOMER or MetaCyc_GH4A_756_MONOMER or MetaCyc_GH4A_4120_MONOMER.
- D-ribulose 5-phosphate(2-) <=> D-ribose 5-phosphate in the intracellular. D-ribose-5-phosphate aldose-ketose-isomerase (EC 5.3.1.20, 5.3.1.6), encoded by Metme_1134 or Metme_2563 or MetaCyc_GH4A_1157_MONOMER or MetaCyc_GH4A_2586_MONOMER.
- D-xylulose 5-phosphate(2-) <=> D-ribulose 5-phosphate(2-) in the intracellular. D-Ribulose-5-phosphate 3-epimerase (EC 5.1.3.1), encoded by Metme_2926 or MetaCyc_GH4A_3699_MONOMER or MetaCyc_GH4A_2951_MONOMER.
- D-xylulose 5-phosphate(2-) + D-erythrose 4-phosphate(2-) <=> D-glyceraldehyde 3-phosphate + beta-D-fructofuranose 6-phosphate(2-) in the intracellular. D-Fructose 6-phosphate:D-glyceraldehyde-3-phosphate glycolaldehyde transferase (EC 2.2.1.1), encoded by Metme_0743 or Metme_4078 or MetaCyc_GH4A_4605_MONOMER or MetaCyc_GH4A_756_MONOMER or MetaCyc_GH4A_4120_MONOMER.
- H2O + acetyl phosphate(2-) + D-glyceraldehyde 3-phosphate <=> D-xylulose 5-phosphate(2-) + phosphate in the intracellular. D-Xylulose 5-phosphate D-glyceraldehyde-3-phosphate-lyase (adding phosphate; acetyl-phosphate-forming) (EC 4.1.2.22, 4.1.2.9), encoded by Metme_4252 or MetaCyc_GH4A_4299_MONOMER.
- H(+) + 3-phosphonato-D-glyceroyl phosphate(4-) + NADPH <=> NADP(+) + D-glyceraldehyde 3-phosphate + phosphate in the intracellular. D-glyceraldehyde-3-phosphate:NADP+ oxidoreductase (phosphorylating) (EC 1.2.1.13, 1.2.1.59), encoded by Metme_3735.
- H(+) + oxaloacetate + NADPH <=> NADP(+) + (S)-malate in the intracellular. (S)-malate:NADP+ oxidoreductase (EC 1.1.1.299, 1.1.1.82), encoded by Metme_2714 or MetaCyc_GH4A_2739_MONOMER.
- H(+) + NADH(2-) + oxaloacetate <=> NAD(+) + (S)-malate in the intracellular. (S)-malate:NAD+ oxidoreductase (EC 1.1.1.299, 1.1.1.37, 1.1.1.38), encoded by Metme_2714.
- NAD(+) + (S)-malate <=> NADH(2-) + CO(2) + pyruvate in the intracellular. (S)-malate:NAD+ oxidoreductase (decarboxylating) (EC 1.1.1.38, 1.1.1.39, 1.1.1.40, 4.1.1.3), encoded by Metme_1452 or MetaCyc_GH4A_2739_MONOMER.
- H(+) + oxaloacetate + phosphate <=> CO(2) + H2O + phosphoenolpyruvate in the intracellular. phosphate:oxaloacetate carboxy-lyase (adding phosphate;phosphoenolpyruvate-forming) (EC 4.1.1.31), encoded by Metme_3258.
- CO(2) + ADP + phosphoenolpyruvate <=> ATP + oxaloacetate in the intracellular. ATP:oxaloacetate carboxy-lyase (transphosphorylating;phosphoenolpyruvate-forming) (EC 4.1.1.49), encoded by Metme_3258.
- oxaloacetate + L-glutamate <=> 2-oxoglutarate + L-aspartate(1-) in the intracellular. L-Aspartate:2-oxoglutarate aminotransferase (EC 2.6.1.1), encoded by Metme_2593 or MetaCyc_GH4A_2419_MONOMER or MetaCyc_GH4A_2616_MONOMER or MetaCyc_GH4A_4138_MONOMER.
- pyruvate + L-glutamate <=> 2-oxoglutarate + L-alanine zwitterion in the intracellular. L-Alanine:2-oxoglutarate aminotransferase (EC 2.6.1.2), encoded by Metme_2069 or Metme_2697 or Metme_2593.
- CO(2) + pyruvate + NADPH <=> NADP(+) + (S)-malate in the intracellular. (S)-Malate:NADP+ oxidoreductase(oxaloacetate-decarboxylating) (EC 1.1.1.38, 1.1.1.39, 1.1.1.40, 4.1.1.3), encoded by MetaCyc_GH4A_2739_MONOMER.
- pyruvate + ATP + phosphate <=> H(+) + diphosphate(3-) + AMP + phosphoenolpyruvate in the intracellular. ATP:pyruvate,phosphate phosphotransferase (EC 2.7.9.1), encoded by Metme_2200 or MetaCyc_GH4A_2223_MONOMER.
- H2O + D-fructofuranose 1,6-bisphosphate(4-) <=> beta-D-fructofuranose 6-phosphate(2-) + phosphate in the intracellular. D-Fructose-1,6-bisphosphate 1-phosphohydrolase (EC 3.1.3.11), encoded by Metme_1305 or MetaCyc_GH4A_1327_MONOMER.
- D-erythrose 4-phosphate(2-) + glycerone phosphate <=> sedoheptulose 1,7-bisphosphate(4-) in the intracellular. Sedoheptulose 1,7-bisphosphate D-glyceraldehyde-3-phosphate-lyase (EC 4.1.2.-, 4.1.2.13), encoded by Metme_0470 or Metme_4075.
- 3-phosphonato-D-glyceroyl phosphate(4-) + ADP <=> 3-phospho-D-glycerate + ATP in the intracellular. ATP:3-phospho-D-glycerate 1-phosphotransferase (EC 2.7.2.3), encoded by Metme_0826 or MetaCyc_GH4A_846_MONOMER.

Subsystem: Carbon fixation in photosynthetic organisms